One subsystem of CD196_heme (qBioTurin/EpiCell_CDifficile), a genome-scale metabolic model of Clostridioides difficile CD196: 3 reactions and 1 gene.
The model file names no subsystems; reactions are grouped by the subsystem or pathway that their identifiers have in BiGG, VMH, KEGG or MetaCyc, so a group may be only a fragment of its pathway.

reaction | equation | compartment | EC | gene rule | PMID
(5-Glutamyl)-peptide:amino-acid 5-glutamyltransferase | L-glutamate(1-) + L-3-Cyanoalanine <-> Water + gamma-Glutamyl-beta-cyanoalanine | cytosol | - | 645462.11.peg.1471 | -
(5-Glutamyl)-peptide:amino-acid 5-glutamyltransferase | proton + L-glutamate(1-) + L-3-Cyanoalanine -> Water + carbon dioxide + gamma-Glutamyl-3-aminopropiononitrile | cytosol | - | 645462.11.peg.1471 | -
Gamma-glutamyltransferase | L-glutamate(1-) + L-cysteinylglycine -> Water + Reduced glutathione | cytosol | - | 645462.11.peg.1471 | -

Subsystem: Glutathione metabolism